starch biosynthesis in an organism or community that the file does not name
Subsystem of filtered-Reactions.tbl (DriesClose/Validation-PaRMMoSaHN), a genome-scale metabolic model of an organism or community that the file does not name. It holds 9 reactions and 4 genes.

1. D-glucose-6-phosphate aldose-ketose-isomerase (rxn00558_c0), EC 5.3.1.9
   D-glucose-6-phosphate <-> D-fructose-6-phosphate  (cytosol)
   Genes: MAHDIM_12300

2. beta-D-Glucose 6-phosphate ketol-isomerase (rxn02380_c0), EC 5.3.1.9
   beta-D-Glucose 6-phosphate <-> D-fructose-6-phosphate  (cytosol)
   Genes: MAHDIM_12300

3. ATP:alpha-D-glucose-1-phosphate adenylyltransferase (rxn00695_c0), EC 2.7.7.27
   ATP + Glucose-1-phosphate <-> PPi + ADPglucose  (cytosol)
   Genes: MAHDIM_04250

4. glycogen synthase (ADPGlc) (rxn08615_c0), EC 2.4.1.21
   ADPglucose + glycogen(n-1) -> ADP + Glycogen  (cytosol)
   Genes: MAHDIM_04260

5. 1,4-alpha-glucan branching enzyme (rxn09399_c0), EC 2.4.1.18
   Amylose <-> Glycogen  (cytosol)
   Genes: MAHDIM_01040

6. alpha-D-Glucose 6-phosphate ketol-isomerase (rxn01977_c0), EC 5.3.1.9
   D-glucose-6-phosphate <-> beta-D-Glucose 6-phosphate  (cytosol)
   Genes: MAHDIM_12300

7. 1,4-alpha-glucan branching enzyme (glycogen -> bglycogen) (rxn08605_c0), EC 2.4.1.18
   branching glycogen -> Glycogen  (cytosol)
   Genes: MAHDIM_01040

8. alpha-D-Glucose 6-phosphate ketol-isomerase (rxn15364_c0), EC 5.3.1.9
   6-O-phosphonato-alpha-D-glucopyranose <-> 6-O-phosphonato-beta-D-fructofuranose  (cytosol)
   Genes: MAHDIM_12300

9. rxn90051_c0, EC 2.4.1.21
   H2O + 4 ATP + 4 Glucose-1-phosphate -> 4 PPi + 4 ADP + glycogen(n-1)  (cytosol)
   Genes: MAHDIM_04260

Genes: MAHDIM_12300, MAHDIM_04250, MAHDIM_01040, MAHDIM_04260